One subsystem of KBase model GCF_000317935.1, a genome-scale metabolic model of Bordetella parapertussis Bpp5: 4 reactions and 5 genes.
The model file names no subsystems; reactions are grouped by the subsystem or pathway that their identifiers have in BiGG, VMH, KEGG or MetaCyc, so a group may be only a fragment of its pathway.

reaction | equation | compartment | EC | gene rule | PMID
Tricarballylate oxidase | Ubiquinone-8 + tricarballylate ⇌ cis-Aconitate + Ubiquinol-8 | cytosol | - | BN117_3123 and BN117_3122 | -
Glycolate oxidase | Glycolate + Ubiquinone-8 ⇌ Glyoxalate + Ubiquinol-8 | cytosol | - | BN117_1819 and BN117_1818 and BN117_1817 | -
Glycolate oxidase | Glycolate + Menaquinone 8 → Glyoxalate + Menaquinol 8 | cytosol | - | BN117_1819 and BN117_1818 and BN117_1817 | -
Glycolate oxidase | Glycolate + 2-Demethylmenaquinone 8 → Glyoxalate + 2-Demethylmenaquinol 8 | cytosol | - | BN117_1819 and BN117_1818 and BN117_1817 | -

Genes: BN117_3123, BN117_3122, BN117_1819, BN117_1818, BN117_1817

Subsystem: Alternate Carbon Metabolism